One subsystem of Phaeodactylum tricornutum CCAP 1055_GCF_000150955.2.seed (wupeng1998/PEAR), a genome-scale metabolic model of Phaeodactylum tricornutum: 7 reactions and 4 genes.
The model file names no subsystems; reactions are grouped by the subsystem or pathway that their identifiers have in BiGG, VMH, KEGG or MetaCyc, so a group may be only a fragment of its pathway.

1. 1,4-dihydroxy-2-naphthoate octaprenyltransferase, EC 2.5.1.74
   1-4-Dihydroxy-2-naphthoate + Farnesylfarnesylgeraniol -> CO2 + PPi + 2-Demethylmenaquinol 8  (cytosol)
   Genes: XP_002178664.1

2. S-adenosylmethione:2-demthylmenaquinole methyltransferase (menaquinone 8), EC 2.1.1.163
   S-Adenosyl-L-methionine + 2-Demethylmenaquinol 8 -> S-Adenosyl-homocysteine + H+ + Menaquinol 8  (cytosol)

3. 5-demethylubiquinone-8 methyltransferase, EC 2.1.1.64
   S-Adenosyl-L-methionine + 2-Octaprenyl-3-methyl-5-hydroxy-6-methoxy-1,4-benzoquinol <-> S-Adenosyl-homocysteine + H+ + Ubiquinol-8  (cytosol)
   Genes: XP_002177833.1

4. 2-Octaprenyl-6-methoxy-benzoquinol methylase, EC 2.1.1.201
   S-Adenosyl-L-methionine + 2-Octaprenyl-6-methoxy-1,4-benzoquinol <-> S-Adenosyl-homocysteine + H+ + 2-Octaprenyl3-methyl-6-methoxy- 1,4-benzoquinol  (cytosol)
   Genes: XP_002181263.1

5. 2-octaprenyl-3-methyl-6-methoxy-1,4-benzoquinol hydroxylase, EC 1.14.-.-, 1.14.99.60
   O2 + 2-Octaprenyl3-methyl-6-methoxy- 1,4-benzoquinol + A(H2) -> H2O + 2-Octaprenyl-3-methyl-5-hydroxy-6-methoxy-1,4-benzoquinone + an oxidized electron carrier  (cytosol)

6. GTP 7,8-8,9-dihydrolase, EC 3.5.4.16
   H2O + GTP -> Formate + H+ + 7,8-Dihydroneopterin 3'-triphosphate  (cytosol)
   Genes: XP_002182104.1

7. 2-OCTAPRENYL-6-METHOXYPHENOL-HYDROX-RXN, EC 1.14.13.-
   NADPH + O2 + H+ + 2-Octaprenyl-6-methoxyphenol -> H2O + NADP + 2-Octaprenyl-6-methoxy-1,4-benzoquinol  (cytosol)

Genes: XP_002178664.1, XP_002177833.1, XP_002182104.1, XP_002181263.1

Subsystem: superpathway of chorismate metabolism